Glycerophospholipid metabolism in Gardnerella vaginalis
Subsystem of 2702.331 (emmamglass/bacterialvaginosis_interactions), a genome-scale metabolic model of Gardnerella vaginalis. It holds 7 reactions and 6 genes.
The model file names no subsystems; reactions are grouped by the subsystem or pathway that their identifiers have in BiGG, VMH, KEGG or MetaCyc, so a group may be only a fragment of its pathway.
The model names genes by KEGG entries, such as tts:Ththe16_1193. These are probably homologs, not this organism's own genes.

- ps_BS + H+ <-> Phosphatidylethanolamine + CO2 in the cytosol. Phsophatidyl-L-serine carboxy-lyase (EC 4.1.1.65), encoded by tts:Ththe16_1193.
- NAD + Glycerol-3-phosphate <-> NADH + H+ + Glycerone-phosphate in the cytosol. 1.1.1.8-RXN (EC 1.1.1.94), encoded by gvh:HMPREF9231_1244.
- NADP + Glycerol-3-phosphate <-> NADPH + H+ + Glycerone-phosphate in the cytosol. Glycerol-3-Phosphate Dehydrogenase (Nad(P)+)-(Nadp) (EC 1.1.1.94), encoded by gvh:HMPREF9231_1244.
- CTP + 1,2-diacyl-sn-glycerol 3-phosphate <-> PPi + CDP-diacylglycerol in the cytosol. CTP:phosphatidate cytidyltransferase (EC 2.7.7.41), encoded by gvg:HMPREF0421_20811.
- CDP-diacylglycerol + Glycerol-3-phosphate <-> Phosphatidylglycerophosphate + CMP + H+ in the cytosol. CDPdiacylglycerol:sn-glycerol-3-phosphate 3-phosphatidyltransferase (EC 2.7.8.5), encoded by gvg:HMPREF0421_20870 or gvg:HMPREF0421_20860.
- CDP-diacylglycerol + Phosphatidylglycerol <-> Cardiolipin + CMP + H+ in the cytosol. Cdp-Diacylglycerol:Phosphatidylglycerol 3-Phosphatidyltransferase (EC 2.7.8.-), encoded by gvg:HMPREF0421_20814.
- CTP + Glycerol-3-phosphate <-> CDPglycerol + PPi in the cytosol. CTP:sn-glycerol-3-phosphate cytidylyltransferase (EC 2.7.7.39), no gene assigned.

Genes: tts:Ththe16_1193, gvh:HMPREF9231_1244, gvg:HMPREF0421_20870, gvg:HMPREF0421_20860, gvg:HMPREF0421_20811, gvg:HMPREF0421_20814